One subsystem of sco_target_model_sco_complete (kaist-sbml/gem), a genome-scale metabolic model of Streptomyces coelicolor A3(2): 5 reactions and 23 genes.

- H2O + Allantoin -> Allantoate + H+ in the cytoplasm. allantoinase (EC 3.5.2.5), encoded by SCO6247 or SCO1486 or SCO6415.
- H2O + Allantoate -> Urea + (-)-Ureidoglycolate in the cytoplasm. allantoicase, encoded by SCO6248.
- NADH + 2 Nitric oxide + 2 O2 -> NAD+ + H+ + 2 Nitrate in the cytoplasm. nitric oxide dioxygenase (EC 1.14.12.17), encoded by SCO7094 or SCO7428.
- 2 H+ [cytoplasm] + Nitrate [cytoplasm] + Menaquinol 9 [cytoplasm] -> Menaquinone 9 [cytoplasm] + 2 H+ [extracellular] + Nitrite [cytoplasm] + H2O [cytoplasm]. Nitrate reductase (menaquinol-9), encoded by (SCO0216 and SCO4947 and SCO6535 and SCO0217 and SCO4948 and SCO6534 and SCO0218 and SCO0219 and SCO0518 and SCO4950 and SCO6532) or (SCO0216 and SCO4947 and SCO6535 and SCO0217 and SCO4948 and SCO6534 and SCO4949 and SCO6533 and SCO0219 and SCO4950 and SCO6532) or (SCO0219 and SCO4950 and SCO6532 and SCO4949 and SCO6533 and SCO0217 and SCO4948 and SCO6534 and SCO0216 and SCO4947 and SCO6535) or SCO2473 or SCO7374 or SCO6561 or SCO1711.
- 2 O2 + NADPH + 2 Nitric oxide -> NADP+ + H+ + 2 Nitrate in the cytoplasm. nitric oxide dioxygenase (EC 1.14.12.17), encoded by SCO7094 or SCO7428.

Genes: SCO6248, SCO6247, SCO1486, SCO6415, SCO0216, SCO4947, SCO6535, SCO0217, SCO4948, SCO6534, SCO0218, SCO0219, SCO0518, SCO4950, SCO6532, SCO4949, SCO6533, SCO2473, SCO7374, SCO6561, SCO1711, SCO7094, SCO7428

Subsystem: Nitrogen Metabolism